Serine Biosynthesis and Metabolism (SMP0333960)

Organism: Shigella dysenteriae Sd197
Category: Metabolite Pathway / Metabolic
Propagated by homology from SMP0000829

Summary:
Serine biosynthesis is a major metabolic pathway in E. coli. Its end product, serine, is not only used in protein synthesis, but also as a precursor for the biosynthesis of glycine, cysteine, tryptophan, and phospholipids. In addition, it directly or indirectly serves as a source of one-carbon units for the biosynthesis of various compounds. The biosynthesis of serine starts with 3-phosphoglyceric acid being metabolized by a NAD driven D-3-phosphoglycerate dehydrogenase / α-ketoglutarate reductase resulting in the release of a NADH, a hydrogen ion and a phosphohydroxypyruvic acid. The latter compound then interacts with an L-glutamic acid through a 3-phosphoserine aminotransferase / phosphohydroxythreonine aminotransferase resulting in oxoglutaric acid and DL-D-phosphoserine. The DL-D-phosphoserine can also be imported into the cytoplasm through a phosphonate ABC transporter. The DL-D-phosphoserine is dephosphorylated by interacting with a water molecule through a phosphoserine phosphatase resulting in the release of a phosphate and an L-serine L-serine is then metabolized by being dehydrated through either a L-serine dehydratase 2 or a L-serine dehydratase 1 resulting in the release of a water molecule, a hydrogen ion and a 2-aminoacrylic acid. The latter compound is an isomer of a 2-iminopropanoate which reacts spontaneously with a water molecule and a hydrogen ion resulting in the release of Ammonium and pyruvic acid. Pyruvic acid then interacts with a coenzyme A through a NAD driven pyruvate dehydrogenase complex resulting in the release of a NADH, a carbon dioxide and an acetyl-CoA.